# Bacterial secretion system - Burkholderia multivorans ATCC BAA-247
KEGG pathway bmul03070
Organism: Burkholderia multivorans ATCC BAA-247 (Prokaryotes > Bacteria > Betaproteobacteria > Burkholderia)
Derived from the reference map by orthology, which does not show that the pathway is active here.
Class: Environmental Information Processing > Membrane transport

Genes
  NP80_3163: outer membrane efflux family protein [K12340]
  NP80_4797: type III secretion outer membrane pore, YscC/HrcC family [K03219]
  NP80_4793: type III secretion apparatus lipoprotein, YscJ/HrcJ family [K03222]
  epaP (NP80_4783): type III secretion apparatus protein, YscR/HrcR family [K03226]
  NP80_4798: type III secretion, HrpO family protein [K03227]
  epaR (NP80_4788): type III secretion apparatus protein SpaR/YscT/HrcT [K03228]
  NP80_4787: flhB HrpN YscU SpaS family protein [K03229]
  NP80_4799: type III secretion, HrcV family protein [K03230]
  NP80_4790: type III secretion apparatus H+-transporting two-sector ATPase [K03224; EC 7.4.2.8]
  epaO (NP80_4782): type III secretion apparatus protein, YscQ/HrcQ family [K03225]
  NP80_4791: type III secretion apparatus protein, HrpE/YscL family [K03223]
  gspD (NP80_193): type II secretion system protein D [K02453]
  NP80_190: putative general secretion pathway protein C [K02452]
  gspF (NP80_191): type II secretion system protein F [K02455]
  gspG (NP80_189): type II secretion system protein G [K02456]
  gspH (NP80_188): type II secretion system protein H [K02457]
  gspI (NP80_187): type II secretion system protein I [K02458]
  NP80_186: hypothetical protein [K02459]
  NP80_185: type II secretion system (T2SS), K family protein [K02460]
  gspL (NP80_184): type II secretion system protein L [K02461]
  NP80_183: type II secretion system (T2SS), M family protein [K02462]
  gspE (NP80_192): type II secretion system protein E [K02454; EC 7.4.2.8]
  secD (NP80_750): export membrane protein SecD [K03072]
  secF (NP80_749): export membrane protein SecF [K03074]
  secE (NP80_378): preprotein translocase, SecE subunit [K03073]
  secG (NP80_2372): preprotein translocase, SecG subunit [K03075]
  secY (NP80_412): preprotein translocase, SecY subunit [K03076]
  yajC (NP80_751): preprotein translocase, YajC subunit [K03210]
  yidC (NP80_135): membrane protein insertase [K03217]
  secA (NP80_606): preprotein translocase, SecA subunit [K03070; EC 7.4.2.8]
  ftsY (NP80_2926): signal recognition particle-docking protein FtsY [K03110]
  secB (NP80_2970): protein-export chaperone SecB [K03071]
  ffh (NP80_629): signal recognition particle protein [K03106; EC 3.6.5.4]
  tatA (NP80_481): twin arginine-targeting translocase, TatA/E family protein [K03116]
  tatB (NP80_482): twin arginine-targeting protein translocase TatB [K03117]
  tatC (NP80_483): twin arginine-targeting protein translocase TatC [K03118]
  NP80_4784: transglycosylase SLT domain protein [K03194]
  NP80_3376: Rhs element Vgr family protein [K11904]
  NP80_4921: Rhs element Vgr family protein [K11904]
  NP80_4980: Rhs element Vgr family protein [K11904]
  NP80_5616: Rhs element Vgr family protein [K11904]
  NP80_494: Rhs element Vgr family protein [K11904]
  NP80_512: Rhs element Vgr family protein [K11904]
  NP80_4688: Rhs element Vgr family protein [K11904]
  NP80_4697: Rhs element Vgr family protein [K11904]
  NP80_4700: type VI secretion system effector, Hcp1 family protein [K11903]
  NP80_506: type VI secretion system effector, Hcp1 family protein [K11903]
  NP80_4699: type VI secretion lipofamily protein [K11906]
  NP80_502: type VI secretion lipofamily protein [K11906]
  NP80_3373: intracellular multiplication and macrophage-killing family protein [K11891]
  NP80_4680: intracellular multiplication and macrophage-killing family protein [K11891]
  NP80_523: intracellular multiplication and macrophage-killing family protein [K11891]
  NP80_3374: type IV/VI secretion system, DotU family domain protein [K11892]
  NP80_4679: type IV/VI secretion system, DotU family domain protein [K11892]
  NP80_4681: type VI secretion system peptidoglycan-associated domain protein [K11892]
  NP80_4689: type IV/VI secretion system, DotU family domain protein [K11892]
  NP80_500: type IV/VI secretion system, DotU family domain protein [K11892]
  clpV (NP80_4703): type VI secretion ATPase, ClpV1 family [K11907]
  clpV (NP80_510): type VI secretion ATPase, ClpV1 family [K11907]
